Cardiolipin Biosynthesis CL(i-14:0/i-17:0/i-13:0/18:2(9Z,11Z)) (SMP0063354, PW064313)

Organism: Homo sapiens
Category: Disease

Description
Cardiolipin (CL) is an important component of the inner mitochondrial membrane where it constitutes about 20% of the total lipid composition. It is essential for the optimal function of numerous enzymes that are involved in mitochondrial energy metabolism. (Wikipedia) Cardiolipin biosynthesis occurs mainly in the mitochondria, but there also exists an alternative synthesis route for CDP-diacylglycerol that takes place in the endoplasmic reticulum. This second route may supplement this pathway. All membrane-localized enzymes are coloured dark green in the image. First, dihydroxyacetone phosphate (or glycerone phosphate) from glycolysis is used by the cytosolic enzyme glycerol-3-phosphate dehydrogenase [NAD(+)] to synthesize sn-glycerol 3-phosphate. Second, the mitochondrial outer membrane enzyme glycerol-3-phosphate acyltransferase esterifies an acyl-group to the sn-1 position of sn-glycerol 3-phosphate to form 1-acyl-sn-glycerol 3-phosphate (lysophosphatidic acid or LPA). Third, the enzyme 1-acyl-sn-glycerol-3-phosphate acyltransferase converts LPA into phosphatidic acid (PA or 1,2-diacyl-sn-glycerol 3-phosphate) by esterifying an acyl-group to the sn-2 position of the glycerol backbone. PA is then transferred to the inner mitochondrial membrane to continue cardiolipin synthesis. Fourth, magnesium-dependent phosphatidate cytidylyltransferase catalyzes the conversion of PA into CDP-diacylglycerol. Fifth, CDP-diacylglycerol--glycerol-3-phosphate 3-phosphatidyltransferase synthesizes phosphatidylglycerophosphate (PGP). Sixth, phosphatidylglycerophosphatase and protein-tyrosine phosphatase dephosphorylates PGP to form phosphatidylglycerol (PG). Last, cardiolipin synthase catalyzes the synthesis of cardiolipin by transferring a phosphatidyl group from a second CDP-diacylglycerol to PG. It requires a divalent metal cation cofactor. Newly synthesized cardiolipins undergo remodeling, a process carried out by the enzyme tafazzin. A mutated tafazzin gene disrupts this post-synthetic remodeling and causes Barth syndrome (BTHS), an X-linked human disease (PMID: 16973164). BTHS patients seem to lack acyl specificity and consequently, many potential cardiolipin species can exist (PMID: 16226238).

Steps
1. NADH + Dihydroxyacetone phosphate + Hydrogen Ion => NAD + Glycerol 3-phosphate; catalyst: Glycerol-3-phosphate dehydrogenase [NAD(+)], cytoplasmic (GPD1)
2. Isotetradecanoyl-CoA + Glycerol 3-phosphate => Coenzyme A + LPA(i-14:0/0:0); catalyst: Glycerol-3-phosphate acyltransferase 1, mitochondrial (GPAM)
3. LPA(i-14:0/0:0) + Isoheptadecanoyl-CoA => Coenzyme A + PA(i-14:0/i-17:0); catalyst: 1-acyl-sn-glycerol-3-phosphate acyltransferase epsilon (AGPAT5)
4. Cytidine triphosphate + PA(i-14:0/i-17:0) => CDP-DG(i-14:0/i-17:0) + Pyrophosphate; catalyst: Phosphatidate cytidylyltransferase 2 (CDS2); EC 2.7.7.41
5. CDP-DG(i-14:0/i-17:0) + Glycerol 3-phosphate => Cytidine monophosphate + PGP(i-14:0/i-17:0); catalyst: CDP-diacylglycerol--glycerol-3-phosphate 3-phosphatidyltransferase, mitochondrial (PGS1); EC 2.7.8.5
6. PGP(i-14:0/i-17:0) + Water => PG(i-14:0/i-17:0) + Phosphate; catalyst: Phosphatidylglycerophosphatase and protein-tyrosine phosphatase 1 (PTPMT1)
7. PG(i-14:0/i-17:0) + CDP-DG(i-13:0/18:2(9Z,11Z)) => Cytidine monophosphate + CL(i-14:0/i-17:0/i-13:0/18:2(9Z,11Z)); catalyst: Cardiolipin synthase (CRLS1)

Linked pathways
Glycolysis via Dihydroxyacetone phosphate

Proteins
Phosphatidate cytidylyltransferase 2 (CDS2, O95674); Cardiolipin synthase (CRLS1, Q9UJA2); CDP-diacylglycerol--glycerol-3-phosphate 3-phosphatidyltransferase, mitochondrial (PGS1, Q32NB8); Glycerol-3-phosphate acyltransferase 1, mitochondrial (GPAM, Q9HCL2); Glycerol-3-phosphate dehydrogenase [NAD(+)], cytoplasmic (GPD1, P21695); Phosphatidylglycerophosphatase and protein-tyrosine phosphatase 1 (PTPMT1, Q8WUK0); 1-acyl-sn-glycerol-3-phosphate acyltransferase epsilon (AGPAT5, Q9NUQ2)

Metabolites
CDP-DG(i-13:0/18:2(9Z,11Z)); CDP-DG(i-14:0/i-17:0); CL(i-14:0/i-17:0/i-13:0/18:2(9Z,11Z)); Coenzyme A; Cytidine monophosphate; Cytidine triphosphate; Dihydroxyacetone phosphate; Glycerol 3-phosphate; Hydrogen Ion; Isoheptadecanoyl-CoA; Isotetradecanoyl-CoA; LPA(i-14:0/0:0); NAD; NADH; PA(i-14:0/i-17:0); PG(i-14:0/i-17:0); PGP(i-14:0/i-17:0); Phosphate; Pyrophosphate; Water

References
PMID 16678169, PMID 21173190, PMID 22409430, PMID 18238778, PMID 16460752, PMID 24549054, PMID 7772607, PMID 14702039, PMID 17974005